# Nucleotide metabolism - Aurantivibrio infirmus 4NH20-0068
KEGG pathway aif01232
Organism: Aurantivibrio infirmus 4NH20-0068
Derived from the reference map by orthology, which does not show that the pathway is active here.
Only part of this genome's gene assignments is listed here.
Class: Pathway map

Reactions
Xanthosine 5'-phosphate => GMP. ATP + Xanthosine 5'-phosphate + Ammonia <=> AMP + Diphosphate + GMP (R01230, EC 6.3.5.2). Catalysed by GMP synthase (glutamine-hydrolysing): guaA (NBRC116181_12180).
Xanthosine 5'-phosphate => GMP. ATP + Xanthosine 5'-phosphate + L-Glutamine + H2O <=> AMP + Diphosphate + GMP + L-Glutamate (R01231, EC 6.3.5.2). Catalysed by GMP synthase (glutamine-hydrolysing): guaA.
dCTP => dUTP. dCTP + H2O <=> dUTP + Ammonia (R02325, EC 3.5.4.13). Catalysed by dCTP deaminase: dcd (NBRC116181_11420).
dTTP => dTMP. dTTP + H2O <=> dTMP + Diphosphate (R11323, EC 3.6.1.9). Catalysed by nucleoside triphosphate diphosphatase: mazG (NBRC116181_10340).
ATP => AMP. ATP + H2O <=> AMP + Diphosphate (R00087, EC 3.6.1.9). Catalysed by nucleoside triphosphate diphosphatase: mazG.
GTP => GMP. GTP + H2O <=> GMP + Diphosphate (R00426, EC 3.6.1.9). Catalysed by nucleoside triphosphate diphosphatase: mazG.
UTP => UMP. UTP + H2O <=> UMP + Diphosphate (R00662, EC 3.6.1.9). Catalysed by nucleoside triphosphate diphosphatase: mazG.
CTP => CMP. CTP + H2O <=> CMP + Diphosphate (R00515, EC 3.6.1.9). Catalysed by nucleoside triphosphate diphosphatase: mazG.
